1581050.0 (lanl/friendlyNets): Arginine and proline metabolism
Organism: Corynebacterium sp. HMSC04H06
21 reactions and 16 genes.
The model file names no subsystems; reactions are grouped by the subsystem or pathway that their identifiers have in BiGG, VMH, KEGG or MetaCyc, so a group may be only a fragment of its pathway.

1. N2-Acetyl-L-ornithine:2-oxoglutarate aminotransferase, EC 2.6.1.11
   2-Oxoglutarate + N-Acetylornithine <-> 2-Acetamido-5-oxopentanoate + L-Glutamate  (cytosol)
   Genes: WP_070769326.1

2. ATP:L-glutamate 5-phosphotransferase, EC 2.7.2.11
   L-Glutamate + ATP -> L-Glutamyl 5-phosphate + ADP  (cytosol)
   Genes: WP_070769052.1

3. L-glutamate-5-semialdehyde:NADP+ 5-oxidoreductase (phosphorylating), EC 1.2.1.41
   NADPH + H+ + L-Glutamyl 5-phosphate -> L-Glutamate5-semialdehyde + NADP + Phosphate  (cytosol)
   Genes: WP_070769049.1

4. L-Glutamate 5-semialdehyde:NAD+ oxidoreductase, EC 1.2.1.88, 1.5.1.12
   H2O + NAD + L-Glutamate5-semialdehyde -> NADH + L-Glutamate + 2 H+  (cytosol)
   Genes: WP_070768412.1

5. Acetyl-CoA:L-glutamate N-acetyltransferase, EC 2.3.1.1
   Acetyl-CoA + L-Glutamate -> N-Acetyl-L-glutamate + CoA + H+  (cytosol)
   Genes: WP_070768515.1 or WP_070769324.1

6. N2-Acetyl-L-ornithine:L-glutamate N-acetyltransferase, EC 2.3.1.35
   N-Acetylornithine + L-Glutamate <-> Ornithine + N-Acetyl-L-glutamate  (cytosol)
   Genes: WP_070769324.1

7. L-ornithine ammonia-lyase (cyclizing; L-proline-forming), EC 4.3.1.12
   Ornithine -> NH3 + L-Proline  (cytosol)
   Genes: WP_070769359.1 or WP_070768838.1 or WP_070769332.1

8. Proline dehydrogenase, EC 1.5.99.8
   FAD + L-Proline <-> 1-Pyrroline-5-carboxylate + FADH2  (cytosol)
   Genes: WP_070768412.1

9. L-Proline:NADP+ 5-oxidoreductase, EC 1.5.1.2
   NADP + L-Proline <-> NADPH + 2 H+ + 1-Pyrroline-5-carboxylate  (cytosol)
   Genes: WP_070768922.1

10. L-Proline:NAD+ 5-oxidoreductase, EC 1.5.1.2
   NAD + L-Proline <-> NADH + 2 H+ + 1-Pyrroline-5-carboxylate  (cytosol)
   Genes: WP_070768922.1

11. Carbamoyl-phosphate:L-ornithine carbamoyltransferase, EC 2.1.3.3
   Ornithine + Carbamoylphosphate -> Phosphate + H+ + Citrulline  (cytosol)
   Genes: WP_070769327.1

12. L-ornithine carboxy-lyase (putrescine-forming), EC 4.1.1.17
   Ornithine + H+ -> CO2 + Putrescine  (cytosol)

13. carboxyspermidine:NADP+ oxidoreductase, EC 1.5.1.-, 1.5.1.43
   NADPH + H+ + Putrescine + L-Aspartate4-semialdehyde -> H2O + NADP + (2S)-2-amino-5-[(3-aminopropyl)amino]pentanoate  (cytosol)

14. carboxyspermidine carboxy-lyase (spermidine-forming), EC 4.1.1.-, 4.1.1.96
   (2S)-2-amino-5-[(3-aminopropyl)amino]pentanoate + H+ -> CO2 + Spermidine  (cytosol)

15. ATP:N-acetyl-L-glutamate 5-phosphotransferase, EC 2.7.2.8
   ATP + N-Acetyl-L-glutamate <-> n-acetylglutamyl-phosphate + ADP  (cytosol)
   Genes: WP_070769325.1

16. N-acetyl-L-glutamate-5-semialdehyde:NADP+ 5-oxidoreductase (phosphrylating), EC 1.2.1.38
   NADPH + H+ + n-acetylglutamyl-phosphate -> NADP + Phosphate + 2-Acetamido-5-oxopentanoate  (cytosol)
   Genes: WP_070769336.1

17. L-glutamate 5-semialdehyde dehydratase (spontaneous)
   L-Glutamate5-semialdehyde -> H2O + H+ + 1-Pyrroline-5-carboxylate  (cytosol)

18. 4-Guanidinobutanamide amidohydrolase, EC 3.5.1.4
   4-Guanidinobutanamide + H2O -> 4-Guanidinobutanoate + NH3  (cytosol)
   Genes: WP_070768429.1

19. 4-Aminobutyraldehyde:NAD+ oxidoreductase, EC 1.2.1.3
   4-Aminobutanal + H2O + NADP -> GABA + NADPH + 2 H+  (cytosol)
   Genes: WP_070768404.1

20. 4-aminobutanal:NAD+ 1-oxidoreductase, EC 1.2.1.-, 1.2.1.19, 1.2.1.3
   H2O + NAD + 4-Aminobutanal -> NADH + 2 H+ + GABA  (cytosol)
   Genes: WP_070768404.1

21. Urea-1-carboxylate amidohydrolase, EC 3.5.1.54
   Allophanate + H2O + 3 H+ -> 2 CO2 + 2 NH3  (cytosol)
   Genes: WP_070769267.1

Genes: WP_070769052.1, WP_070768515.1, WP_070769324.1, WP_070769359.1, WP_070768838.1, WP_070769332.1, WP_070768412.1, WP_070769326.1, WP_070768429.1, WP_070769325.1, WP_070768922.1, WP_070768404.1, WP_070769049.1, WP_070769336.1, WP_070769267.1, WP_070769327.1